Cardiolipin Biosynthesis CL(a-15:0/i-16:0/i-18:0/18:2(9Z,11Z)) (SMP0441588)

Organism: Homo sapiens
Category: Metabolite Pathway / Metabolic

Description
Cardiolipin (CL) is an important component of the inner mitochondrial membrane where it constitutes about 20% of the total lipid composition. It is essential for the optimal function of numerous enzymes that are involved in mitochondrial energy metabolism (Wikipedia). Cardiolipin biosynthesis occurs mainly in the mitochondria, but there also exists an alternative synthesis route for CDP-diacylglycerol that takes place in the endoplasmic reticulum. This second route may supplement this pathway. All membrane-localized enzymes are coloured dark green in the image. First, dihydroxyacetone phosphate (or glycerone phosphate) from glycolysis is used by the cytosolic enzyme glycerol-3-phosphate dehydrogenase [NAD(+)] to synthesize sn-glycerol 3-phosphate. Second, the mitochondrial outer membrane enzyme glycerol-3-phosphate acyltransferase esterifies an acyl-group to the sn-1 position of sn-glycerol 3-phosphate to form 1-acyl-sn-glycerol 3-phosphate (lysophosphatidic acid or LPA). Third, the enzyme 1-acyl-sn-glycerol-3-phosphate acyltransferase converts LPA into phosphatidic acid (PA or 1,2-diacyl-sn-glycerol 3-phosphate) by esterifying an acyl-group to the sn-2 position of the glycerol backbone. PA is then transferred to the inner mitochondrial membrane to continue cardiolipin synthesis. Fourth, magnesium-dependent phosphatidate cytidylyltransferase catalyzes the conversion of PA into CDP-diacylglycerol. Fifth, CDP-diacylglycerol--glycerol-3-phosphate 3-phosphatidyltransferase synthesizes phosphatidylglycerophosphate (PGP). Sixth, phosphatidylglycerophosphatase and protein-tyrosine phosphatase dephosphorylates PGP to form phosphatidylglycerol (PG). Last, cardiolipin synthase catalyzes the synthesis of cardiolipin by transferring a phosphatidyl group from a second CDP-diacylglycerol to PG. It requires a divalent metal cation cofactor.

References
PMID 16678169, PMID 21173190, PMID 22409430, PMID 18238778, PMID 24549054, PMID 7772607, PMID 14702039, PMID 17974005